One subsystem of ModelinRefCondition_mppp9om (SystemsBioinformatics/cbmpy), a genome-scale metabolic model of an organism or community that the file does not name: 7 reactions.
The model file names no subsystems; reactions are grouped by the subsystem or pathway that their identifiers have in BiGG, VMH, KEGG or MetaCyc, so a group may be only a fragment of its pathway.

reaction | equation | compartment | EC | gene rule | PMID
1,4-dihydroxy-2-naphthoate phytyltransferase | 2 Oxidized ferredoxin + Phytyl diphosphate + 1,4-Dihydroxy-2-naphthoate -> H+ + CO2 + Diphosphate + 2 Reduced ferredoxin + Demethylphylloquinone | cytosol | - | - | -
homogenitisate phytyltransferase | H+ + Homogentisate + Phytyl diphosphate -> CO2 + Diphosphate + 2-Methyl-6-phytylquinol | cytosol | 2.5.1.115 | - | -
tocopherol cyclase (d) | 2-Methyl-6-phytylquinol -> delta-Tocopherol | cytosol | 5.5.1.24 | - | -
tocopherol O-methyltransferase(2) | S-Adenosyl-L-methionine + delta-Tocopherol <-> H+ + S-Adenosyl-L-homocysteine + beta-Tocopherol | cytosol | 2.1.1.95 | - | -
2-methyl-6-phytylbenzoquinone methyltransferase | S-Adenosyl-L-methionine + 2-Methyl-6-phytylquinol <-> H+ + S-Adenosyl-L-homocysteine + 2,3-Dimethyl-5-phytylquinol | cytosol | 2.1.1.295 | - | -
tocopherol cyclase (g) | 2,3-Dimethyl-5-phytylquinol <-> gamma-Tocopherol | cytosol | 5.5.1.24 | - | -
tocopherol O-methyltransferase | S-Adenosyl-L-methionine + gamma-Tocopherol <-> H+ + S-Adenosyl-L-homocysteine + alpha-Tocopherol | cytosol | 2.1.1.95 | - | -

Subsystem: Ubiquinone and other pterpenoids biosynthesis